# Microbial metabolism in diverse environments - Xenia sp. Carnegie-2017 (soft corals)
KEGG pathway xen01120
Organism: Xenia sp. Carnegie-2017 (soft corals) (Eukaryotes > Animals > other Eumetazoa > Cnidarians)
The steps and any description are KEGG's general ones. This genome's genes are matched to them by orthology.
Only part of this genome's gene assignments is listed here.
Class: Pathway map

## Pentose phosphate pathway, oxidative phase, glucose-6P => ribulose-5P (module M00006, complete in this genome)
1) beta-D-Glucose 6-phosphate <=> D-Glucono-1,5-lactone 6-phosphate. beta-D-Glucose 6-phosphate + NADP+ <=> D-Glucono-1,5-lactone 6-phosphate + NADPH + H+ (R02736, EC 1.1.1.363, 1.1.1.49). Catalysed by glucose-6-phosphate 1-dehydrogenase: 124435403. Alternatively: beta-D-Glucose 6-phosphate + NAD+ <=> D-Glucono-1,5-lactone 6-phosphate + NADH + H+ (R10907, EC 1.1.1.363). Catalysed by glucose-6-phosphate 1-dehydrogenase: 124435403.
2) D-Glucono-1,5-lactone 6-phosphate <=> 6-Phospho-D-gluconate. D-Glucono-1,5-lactone 6-phosphate + H2O <=> 6-Phospho-D-gluconate (R02035, EC 3.1.1.31). Catalysed by 6-phosphogluconolactonase: 124437519.
3) 6-Phospho-D-gluconate <=> D-Ribulose 5-phosphate. 6-Phospho-D-gluconate + NADP+ <=> D-Ribulose 5-phosphate + CO2 + NADPH + H+ (R01528, EC 1.1.1.44). Catalysed by 6-phosphogluconate dehydrogenase: 124443737. Alternatively: 6-Phospho-D-gluconate + NAD+ <=> D-Ribulose 5-phosphate + CO2 + NADH + H+ (R10221, EC 1.1.1.343). Catalysed by 6-phosphogluconate dehydrogenase: 124443737.

## Pentose phosphate pathway (Pentose phosphate cycle) (module M00004, partly present)
1) beta-D-Glucose 6-phosphate <=> D-Glucono-1,5-lactone 6-phosphate. Reaction R02736 (124435403), as in step 1 of module M00006. Alternatively: Reaction R10907 (124435403), as in step 1 of module M00006.
2) D-Glucono-1,5-lactone 6-phosphate <=> 6-Phospho-D-gluconate. Reaction R02035 (124437519), as in step 2 of module M00006.
3) 6-Phospho-D-gluconate <=> D-Ribulose 5-phosphate. Reaction R01528 (124443737), as in step 3 of module M00006. Alternatively: Reaction R10221 (124443737), as in step 3 of module M00006.
4) D-Ribulose 5-phosphate <=> D-Xylulose 5-phosphate (R01529, EC 5.1.3.1). Catalysed by ribulose-phosphate 3-epimerase: 124440624.
5) From the product of step 3: D-Ribulose 5-phosphate <=> D-Ribose 5-phosphate. Reaction R01056.
6) D-Ribose 5-phosphate + D-Xylulose 5-phosphate <=> Sedoheptulose 7-phosphate + D-Glyceraldehyde 3-phosphate. Sedoheptulose 7-phosphate + D-Glyceraldehyde 3-phosphate <=> D-Ribose 5-phosphate + D-Xylulose 5-phosphate (R01641, EC 2.2.1.1). Catalysed by transketolase: 124434408, 124434478.
7) Sedoheptulose 7-phosphate + D-Glyceraldehyde 3-phosphate <=> D-Erythrose 4-phosphate + D-Fructose 6-phosphate (R08575, EC 2.2.1.2). Catalysed by transaldolase: 124438444.
8) D-Erythrose 4-phosphate + D-Xylulose 5-phosphate <=> D-Fructose 6-phosphate + D-Glyceraldehyde 3-phosphate. D-Fructose 6-phosphate + D-Glyceraldehyde 3-phosphate <=> D-Erythrose 4-phosphate + D-Xylulose 5-phosphate (R01067, EC 2.2.1.1). Catalysed by transketolase: 124434408, 124434478.
9) D-Fructose 6-phosphate <=> alpha-D-Glucose 6-phosphate. alpha-D-Glucose 6-phosphate <=> D-Fructose 6-phosphate (R13199, EC 5.3.1.9). Catalysed by glucose-6-phosphate isomerase: 124436373.
10) alpha-D-Glucose 6-phosphate <=> beta-D-Glucose 6-phosphate (R02739, EC 5.1.3.15, 5.3.1.9). Catalysed by glucose-6-phosphate 1-epimerase: 124451072; glucose-6-phosphate isomerase: 124436373.

## Reductive pentose phosphate cycle (Calvin cycle) (module M00165, partly present)
1) CO2 + D-Ribulose 1,5-bisphosphate <=> 3-Phospho-D-glycerate. Reaction R00024.
2) 3-Phospho-D-glycerate <=> 3-Phospho-D-glyceroyl phosphate. ATP + 3-Phospho-D-glycerate <=> ADP + 3-Phospho-D-glyceroyl phosphate (R01512, EC 2.7.2.3). Catalysed by phosphoglycerate kinase: 124445642.
3) 3-Phospho-D-glyceroyl phosphate <=> D-Glyceraldehyde 3-phosphate. D-Glyceraldehyde 3-phosphate + Orthophosphate + NAD+ <=> 3-Phospho-D-glyceroyl phosphate + NADH + H+ (R01061, EC 1.2.1.12). Catalysed by glyceraldehyde 3-phosphate dehydrogenase (phosphorylating): 124444927.
4) D-Glyceraldehyde 3-phosphate <=> Glycerone phosphate (R01015, EC 5.3.1.1). Catalysed by triosephosphate isomerase (TIM): 124443624.
5) D-Glyceraldehyde 3-phosphate + Glycerone phosphate <=> D-Fructose 1,6-bisphosphate. D-Fructose 1,6-bisphosphate <=> Glycerone phosphate + D-Glyceraldehyde 3-phosphate (R01068, EC 4.1.2.13). Catalysed by fructose-bisphosphate aldolase, class I: 124434917.
6) D-Fructose 1,6-bisphosphate <=> D-Fructose 6-phosphate. D-Fructose 1,6-bisphosphate + H2O <=> D-Fructose 6-phosphate + Orthophosphate (R00762, EC 3.1.3.11). Catalysed by fructose-1,6-bisphosphatase I: 124450269.
7) D-Fructose 6-phosphate + D-Glyceraldehyde 3-phosphate <=> D-Erythrose 4-phosphate + D-Xylulose 5-phosphate. Reaction R01067 (124434408, 124434478), as in step 8 of module M00004.
8) D-Erythrose 4-phosphate + Glycerone phosphate <=> Sedoheptulose 1,7-bisphosphate. Sedoheptulose 1,7-bisphosphate <=> Glycerone phosphate + D-Erythrose 4-phosphate (R01829, EC 4.1.2.13). Catalysed by fructose-bisphosphate aldolase, class I: 124434917.
9) From the product of step 7: D-Erythrose 4-phosphate + D-Fructose 6-phosphate <=> Sedoheptulose 7-phosphate + D-Glyceraldehyde 3-phosphate. Reaction R08575 (124438444), as in step 7 of module M00004.
10) From the product of step 8: Sedoheptulose 1,7-bisphosphate <=> Sedoheptulose 7-phosphate. Reaction R01845.
11) Sedoheptulose 7-phosphate + D-Glyceraldehyde 3-phosphate <=> D-Ribose 5-phosphate + D-Xylulose 5-phosphate. Reaction R01641 (124434408, 124434478), as in step 6 of module M00004.
12) D-Ribose 5-phosphate <=> D-Ribulose 5-phosphate. Reaction R01056.
13) From the product of step 11: D-Xylulose 5-phosphate <=> D-Ribulose 5-phosphate. Reaction R01529 (124440624), as in step 4 of module M00004.
14) D-Ribulose 5-phosphate <=> D-Ribulose 1,5-bisphosphate. Reaction R01523.

## Further reactions
- Acetyl-CoA <=> Malonyl-CoA. ATP + Acetyl-CoA + HCO3- <=> ADP + Orthophosphate + Malonyl-CoA (R00742, EC 6.4.1.2). Catalysed by acetyl-CoA carboxylase / biotin carboxylase 1: 124438144.
- 3-Hydroxypropionyl-CoA <=> Propenoyl-CoA. 3-Hydroxypropionyl-CoA <=> Propenoyl-CoA + H2O (R03045, EC 4.2.1.17). Catalysed by enoyl-CoA hydratase: 124447800; enoyl-CoA hydratase / long-chain 3-hydroxyacyl-CoA dehydrogenase: 124450357.
- Propanoyl-CoA <=> (S)-Methylmalonyl-CoA. ATP + Propanoyl-CoA + HCO3- <=> ADP + Orthophosphate + (S)-Methylmalonyl-CoA (R01859, EC 6.4.1.3). Catalysed by propionyl-CoA carboxylase alpha subunit: 124446733; propionyl-CoA carboxylase beta subunit: 124445297.
- (S)-Methylmalonyl-CoA <=> (R)-Methylmalonyl-CoA. (R)-Methylmalonyl-CoA <=> (S)-Methylmalonyl-CoA (R02765, EC 5.1.99.1). Catalysed by methylmalonyl-CoA/ethylmalonyl-CoA epimerase: 124448114.
- (R)-Methylmalonyl-CoA <=> Succinyl-CoA (R00833, EC 5.4.99.2). Catalysed by methylmalonyl-CoA mutase: 124438120.
- Succinate <=> Fumarate. Quinone + Succinate <=> Hydroquinone + Fumarate (R02164, EC 1.3.5.1). Catalysed by succinate dehydrogenase (ubiquinone) flavoprotein subunit: 124433486; succinate dehydrogenase (ubiquinone) iron-sulfur subunit: 124443668; succinate dehydrogenase (ubiquinone) cytochrome b560 subunit: 124446065; succinate dehydrogenase (ubiquinone) membrane anchor subunit: 124445781.
- Fumarate <=> (S)-Malate. (S)-Malate <=> Fumarate + H2O (R01082, EC 4.2.1.2). Catalysed by fumarate hydratase, class II: 124440941.
- Crotonoyl-CoA <=> (S)-3-Hydroxybutanoyl-CoA. (S)-3-Hydroxybutanoyl-CoA <=> Crotonoyl-CoA + H2O (R03026, EC 4.2.1.17). Catalysed by enoyl-CoA hydratase: 124447800; enoyl-CoA hydratase / long-chain 3-hydroxyacyl-CoA dehydrogenase: 124450357.
- (S)-3-Hydroxybutanoyl-CoA <=> Acetoacetyl-CoA. (S)-3-Hydroxybutanoyl-CoA + NAD+ <=> Acetoacetyl-CoA + NADH + H+ (R01975, EC 1.1.1.35). Catalysed by 3-hydroxyacyl-CoA dehydrogenase: 124459603.
- Acetoacetyl-CoA <=> Acetyl-CoA. 2 Acetyl-CoA <=> CoA + Acetoacetyl-CoA (R00238, EC 2.3.1.9). Catalysed by acetyl-CoA C-acetyltransferase: 124442000, 124443083.
- Pyruvate <=> Oxaloacetate. ATP + Pyruvate + HCO3- <=> ADP + Orthophosphate + Oxaloacetate (R00344, EC 6.4.1.1). Catalysed by pyruvate carboxylase: 124441973.
- Oxaloacetate <=> (S)-Malate. (S)-Malate + NAD+ <=> Oxaloacetate + NADH + H+ (R00342, EC 1.1.1.37). Catalysed by malate dehydrogenase: 124442753; malate dehydrogenase: 124435551, 124449322.
- 2-Oxoglutarate <=> Isocitrate. Isocitrate + NADP+ <=> 2-Oxoglutarate + CO2 + NADPH + H+ (R00267, EC 1.1.1.42). Catalysed by isocitrate dehydrogenase: 124433420, 124453108.
- Isocitrate <=> cis-Aconitate. Isocitrate <=> cis-Aconitate + H2O (R01900, EC 4.2.1.3). Catalysed by aconitate hydratase: 124446081, 124449285, 124450664.
- cis-Aconitate <=> Citrate. Citrate <=> cis-Aconitate + H2O (R01325, EC 4.2.1.3). Catalysed by aconitate hydratase: 124446081, 124449285, 124450664.
- Citrate <=> Acetyl-CoA. ATP + Citrate + CoA <=> ADP + Orthophosphate + Acetyl-CoA + Oxaloacetate (R00352, EC 2.3.3.8). Catalysed by ATP citrate (pro-S)-lyase: 124439725.
- (2S)-Ethylmalonyl-CoA <=> (2R)-Ethylmalonyl-CoA (R09979, EC 5.1.99.1). Catalysed by methylmalonyl-CoA/ethylmalonyl-CoA epimerase: 124448114.
- Oxaloacetate + Acetyl-CoA <=> Citrate. Citrate + CoA <=> Acetyl-CoA + H2O + Oxaloacetate (R00351, EC 2.3.3.1). Catalysed by citrate synthase: 124440207.
- Isocitrate <=> Oxalosuccinate. Isocitrate + NADP+ <=> Oxalosuccinate + NADPH + H+ (R01899, EC 1.1.1.42). Catalysed by isocitrate dehydrogenase: 124433420, 124453108.
- Oxalosuccinate <=> 2-Oxoglutarate. Oxalosuccinate <=> 2-Oxoglutarate + CO2 (R00268, EC 1.1.1.42). Catalysed by isocitrate dehydrogenase: 124433420, 124453108.
- Glutaryl-CoA <=> Crotonoyl-CoA. Glutaryl-CoA + Electron-transferring flavoprotein <=> Crotonoyl-CoA + Reduced electron-transferring flavoprotein + CO2 (R02488, EC 1.3.8.6). Catalysed by glutaryl-CoA dehydrogenase: 124444898.
- Glycine <=> L-Serine. 5,10-Methylenetetrahydrofolate + Glycine + H2O <=> Tetrahydrofolate + L-Serine (R00945, EC 2.1.2.1). Catalysed by glycine hydroxymethyltransferase: 124440325, 124448174.
- L-Serine <=> Hydroxypyruvate. L-Serine + Glyoxylate <=> Hydroxypyruvate + Glycine (R00588, EC 2.6.1.45). Catalysed by alanine-glyoxylate transaminase / serine-glyoxylate transaminase / serine-pyruvate transaminase: 124441699.
- D-Glycerate <=> 2-Phospho-D-glycerate. D-Glycerate + ATP <=> 2-Phospho-D-glycerate + ADP (R08572, EC 2.7.1.165). Catalysed by glycerate 2-kinase: 124445196.
- 2-Phospho-D-glycerate <=> Phosphoenolpyruvate. 2-Phospho-D-glycerate <=> Phosphoenolpyruvate + H2O (R00658, EC 4.2.1.11). Catalysed by enolase 1/2/3: 124443872.
- 5-Carboxy-2-pentenoyl-CoA <=> (3S)-3-Hydroxyadipyl-CoA. 5-Carboxy-2-pentenoyl-CoA + H2O <=> (3S)-3-Hydroxyadipyl-CoA (R06942, EC 4.2.1.17). Catalysed by enoyl-CoA hydratase: 124447800; enoyl-CoA hydratase / long-chain 3-hydroxyacyl-CoA dehydrogenase: 124450357.
- (3S)-3-Hydroxyadipyl-CoA <=> 3-Oxoadipyl-CoA. (3S)-3-Hydroxyadipyl-CoA + NAD+ <=> 3-Oxoadipyl-CoA + NADH + H+ (R06941, EC 1.1.1.35). Catalysed by 3-hydroxyacyl-CoA dehydrogenase: 124459603.
- Oxaloacetate <=> L-Aspartate. L-Aspartate + 2-Oxoglutarate <=> Oxaloacetate + L-Glutamate (R00355, EC 2.6.1.1). Catalysed by aspartate aminotransferase, cytoplasmic: 124444660; aspartate aminotransferase, mitochondrial: 124436797.
- Pyruvate <=> L-Alanine. L-Alanine + 2-Oxoglutarate <=> Pyruvate + L-Glutamate (R00258, EC 2.6.1.2). Catalysed by alanine transaminase: 124437269.
- Acetate <=> Acetyl-CoA. ATP + Acetate + CoA <=> AMP + Diphosphate + Acetyl-CoA (R00235, EC 6.2.1.1). Catalysed by acetyl-CoA synthetase: 124441301, 124445063.
- Formate + Tetrahydrofolate <=> 10-Formyltetrahydrofolate. Tetrahydrofolate + Formate + ATP <=> ADP + Orthophosphate + 10-Formyltetrahydrofolate (R00943, EC 6.3.4.3). Catalysed by methylenetetrahydrofolate dehydrogenase (NADP+) / methenyltetrahydrofolate cyclohydrolase / formyltetrahydrofolate synthetase: 124452417.
- 10-Formyltetrahydrofolate <=> 5,10-Methenyltetrahydrofolate. 5,10-Methenyltetrahydrofolate + H2O <=> 10-Formyltetrahydrofolate + H+ (R01655, EC 3.5.4.9). Catalysed by methylenetetrahydrofolate dehydrogenase (NADP+) / methenyltetrahydrofolate cyclohydrolase / formyltetrahydrofolate synthetase: 124452417.
- 5,10-Methenyltetrahydrofolate <=> 5,10-Methylenetetrahydrofolate. 5,10-Methylenetetrahydrofolate + NADP+ <=> 5,10-Methenyltetrahydrofolate + NADPH (R01220, EC 1.5.1.5). Catalysed by methylenetetrahydrofolate dehydrogenase (NADP+) / methenyltetrahydrofolate cyclohydrolase / formyltetrahydrofolate synthetase: 124452417.
- (2R)-3-Sulfolactate <=> 3-Sulfopyruvate. (2R)-3-Sulfolactate + NAD+ <=> 3-Sulfopyruvate + NADH + H+ (R07136, EC 1.1.1.37). Catalysed by malate dehydrogenase: 124442753; malate dehydrogenase: 124435551, 124449322.
- 3-Oxopropanoate <=> Acetyl-CoA. 3-Oxopropanoate + CoA + NAD+ <=> Acetyl-CoA + CO2 + NADH + H+ (R00705, EC 1.2.1.18, 1.2.1.27). Catalysed by malonate-semialdehyde dehydrogenase (acetylating) / methylmalonate-semialdehyde dehydrogenase: 124452436.
- 3-Oxopropanoate <=> Acetyl-CoA. 3-Oxopropanoate + CoA + NADP+ <=> Acetyl-CoA + CO2 + NADPH + H+ (R00706, EC 1.2.1.18). Catalysed by malonate-semialdehyde dehydrogenase (acetylating) / methylmalonate-semialdehyde dehydrogenase: 124452436.
- Glycerone <=> Glycerone phosphate. ATP + Glycerone <=> ADP + Glycerone phosphate (R01011, EC 2.7.1.29). Catalysed by triose/dihydroxyacetone kinase / FAD-AMP lyase (cyclizing): 124441741.
- D-Fructose 6-phosphate <=> D-Fructose 1,6-bisphosphate. ATP + D-Fructose 6-phosphate <=> ADP + D-Fructose 1,6-bisphosphate (R00756, EC 2.7.1.11). Catalysed by 6-phosphofructokinase 1: 124458031.
- (S)-Malate <=> Pyruvate + CO2. (S)-Malate + NADP+ <=> Pyruvate + CO2 + NADPH + H+ (R00216, EC 1.1.1.40). Catalysed by malate dehydrogenase (oxaloacetate-decarboxylating)(NADP+): 124442367.
- Sulfate <=> Adenylyl sulfate. ATP + Sulfate <=> Diphosphate + Adenylyl sulfate (R00529, EC 2.7.7.4). Catalysed by 3'-phosphoadenosine 5'-phosphosulfate synthase: 124452721.
- Adenylyl sulfate <=> 3'-Phosphoadenylyl sulfate. ATP + Adenylyl sulfate <=> ADP + 3'-Phosphoadenylyl sulfate (R00509, EC 2.7.1.25). Catalysed by 3'-phosphoadenosine 5'-phosphosulfate synthase: 124452721.
- Acetaldehyde <=> Acetate. Acetaldehyde + NAD+ + H2O <=> Acetate + NADH + H+ (R00710, EC 1.2.1.3). Catalysed by aldehyde dehydrogenase (NAD+): 124438436, 124445547, 124445759, 124452954; aldehyde dehydrogenase family 9 member A1: 124439653; aldehyde dehydrogenase family 7 member A1: 124450242.
- Glycolate <=> Glyoxylate. Glycolate + Oxygen <=> Glyoxylate + Hydrogen peroxide (R00475, EC 1.1.3.15). Catalysed by (S)-2-hydroxy-acid oxidase: 124442981, 124442982, 124442983.
- Succinate <=> Succinyl-CoA. ITP + Succinate + CoA <=> IDP + Orthophosphate + Succinyl-CoA (R00727, EC 6.2.1.4). Catalysed by succinyl-CoA synthetase alpha subunit: 124444280; succinyl-CoA synthetase beta subunit: 124434777, 124446312.
- Fumarate + Acetoacetate <=> 4-Fumarylacetoacetate. Acetoacetate + Fumarate <=> 4-Fumarylacetoacetate + H2O (R01364, EC 3.7.1.2). Catalysed by fumarylacetoacetase: 124453163.
- (S)-Malate <=> Glyoxylate. (S)-Malate + CoA <=> Acetyl-CoA + H2O + Glyoxylate (R00472, EC 2.3.3.9). Catalysed by malate synthase: 124435439.
- Pyruvate <=> Phosphoenolpyruvate. ATP + Pyruvate <=> ADP + Phosphoenolpyruvate (R00200, EC 2.7.1.40). Catalysed by pyruvate kinase: 124450738.
- Phosphoenolpyruvate <=> 3-Phosphonopyruvate (R00661, EC 5.4.2.9). Catalysed by phosphoenolpyruvate phosphomutase: 124434290.
- 3-Phosphonopyruvate <=> Phosphonoacetaldehyde. 3-Phosphonopyruvate <=> Phosphonoacetaldehyde + CO2 (R04053, EC 4.1.1.82). Catalysed by phosphonopyruvate decarboxylase: 124452918.
- Pyruvate <=> Acetyl-CoA. Pyruvate + CoA + NAD+ <=> Acetyl-CoA + CO2 + NADH + H+ (R00209, EC 1.2.1.104). Catalysed by pyruvate dehydrogenase E1 component subunit alpha: 124441807; pyruvate dehydrogenase E1 component subunit beta: 124434163; dihydrolipoyl dehydrogenase: 124445064; pyruvate dehydrogenase E2 component (dihydrolipoyllysine-residue acetyltransferase): 124435698, 124455462, 124457553.
- Succinate semialdehyde <=> Succinate. Succinate semialdehyde + NAD+ + H2O <=> Succinate + NADH + H+ (R00713, EC 1.2.1.24). Catalysed by succinate-semialdehyde dehydrogenase: 124434881.
- Oxaloacetate <=> Phosphoenolpyruvate. GTP + Oxaloacetate <=> GDP + Phosphoenolpyruvate + CO2 (R00431, EC 4.1.1.32). Catalysed by phosphoenolpyruvate carboxykinase (GTP): 124437646.
- Oxaloacetate <=> Phosphoenolpyruvate. ITP + Oxaloacetate <=> IDP + Phosphoenolpyruvate + CO2 (R00726, EC 4.1.1.32). Catalysed by phosphoenolpyruvate carboxykinase (GTP): 124437646.
- L-Glutamate <=> L-Glutamine. 2 L-Glutamate + NAD+ <=> L-Glutamine + 2-Oxoglutarate + NADH + H+ (R00093, EC 1.4.1.14). Catalysed by glutamate synthase (NADH): 124443157.
- 2-Oxoglutarate <=> Succinyl-CoA. 2-Oxoglutarate + CoA + NAD+ <=> Succinyl-CoA + CO2 + NADH + H+ (R08549, EC 1.2.1.105). Catalysed by 2-oxoglutarate dehydrogenase E1 component: 124453052; dihydrolipoyl dehydrogenase: 124445064; 2-oxoglutarate dehydrogenase E2 component (dihydrolipoamide succinyltransferase): 124441944.
- L-Glutamate <=> L-Glutamyl-tRNA(Glu). tRNA(Glu) + L-Glutamate + ATP <=> L-Glutamyl-tRNA(Glu) + Diphosphate + AMP (R05578, EC 6.1.1.17). Catalysed by glutamyl-tRNA synthetase: 124459560; bifunctional glutamyl/prolyl-tRNA synthetase: 124452765.
- 5-Aminolevulinate <=> Porphobilinogen. 2 5-Aminolevulinate <=> Porphobilinogen + 2 H2O (R00036, EC 4.2.1.24). Catalysed by porphobilinogen synthase: 124438314.
- Porphobilinogen <=> Hydroxymethylbilane. 4 Porphobilinogen + H2O <=> Hydroxymethylbilane + 4 Ammonia (R00084, EC 2.5.1.61). Catalysed by hydroxymethylbilane synthase: 124445400.
- Hydroxymethylbilane <=> Uroporphyrinogen III. Hydroxymethylbilane <=> Uroporphyrinogen III + H2O (R03165, EC 4.2.1.75). Catalysed by uroporphyrinogen-III synthase: 124438031.
- Isocitrate <=> 2-Oxoglutarate. Isocitrate + NAD+ <=> 2-Oxoglutarate + CO2 + NADH + H+ (R00709, EC 1.1.1.41). Catalysed by isocitrate dehydrogenase (NAD+): 124444958, 124447422, 124459468.
- 3-Phospho-D-glycerate <=> 3-Phosphonooxypyruvate. 3-Phospho-D-glycerate + NAD+ <=> 3-Phosphonooxypyruvate + NADH + H+ (R01513, EC 1.1.1.95). Catalysed by D-3-phosphoglycerate dehydrogenase / 2-oxoglutarate reductase: 124440697.
- D-Ribose 5-phosphate <=> 5-Phospho-alpha-D-ribose 1-diphosphate. ATP + D-Ribose 5-phosphate <=> AMP + 5-Phospho-alpha-D-ribose 1-diphosphate (R01049, EC 2.7.6.1). Catalysed by ribose-phosphate pyrophosphokinase: 124446721.
- L-Pipecolate <=> (S)-2,3,4,5-Tetrahydropyridine-2-carboxylate. L-Pipecolate + Oxygen <=> (S)-2,3,4,5-Tetrahydropyridine-2-carboxylate + Hydrogen peroxide (R02204, EC 1.5.3.7). Catalysed by sarcosine oxidase / L-pipecolate oxidase: 124434131.
- L-2-Aminoadipate 6-semialdehyde <=> L-2-Aminoadipate. L-2-Aminoadipate 6-semialdehyde + NAD+ + H2O <=> L-2-Aminoadipate + NADH + H+ (R03102, EC 1.2.1.31). Catalysed by aldehyde dehydrogenase family 7 member A1: 124450242.
- L-2-Aminoadipate 6-semialdehyde <=> L-2-Aminoadipate. L-2-Aminoadipate 6-semialdehyde + NADP+ + H2O <=> L-2-Aminoadipate + NADPH + H+ (R03103, EC 1.2.1.31). Catalysed by aldehyde dehydrogenase family 7 member A1: 124450242.
- Hydrogen sulfide + O-Acetyl-L-serine <=> Acetate + L-Cysteine. O-Acetyl-L-serine + Hydrogen sulfide <=> L-Cysteine + Acetate (R00897, EC 2.5.1.47). Catalysed by cysteine synthase: 124452590.
- L-Serine <=> 5,10-Methylenetetrahydromethanopterin. L-Serine + 5,6,7,8-Tetrahydromethanopterin <=> 5,10-Methylenetetrahydromethanopterin + Glycine + H2O (R09099, EC 2.1.2.1). Catalysed by glycine hydroxymethyltransferase: 124440325, 124448174.
- 2-Phospho-D-glycerate <=> 3-Phospho-D-glycerate (R01518, EC 5.4.2.12). Catalysed by 2,3-bisphosphoglycerate-independent phosphoglycerate mutase: 124443895.
- alpha-D-Glucose 6-phosphate <=> beta-D-Fructose 6-phosphate (R02740, EC 5.3.1.9). Catalysed by glucose-6-phosphate isomerase: 124436373.
- Homogentisate <=> 4-Maleylacetoacetate. Homogentisate + Oxygen <=> 4-Maleylacetoacetate (R02519, EC 1.13.11.5). Catalysed by homogentisate 1,2-dioxygenase: 124442362.
- 4-Maleylacetoacetate <=> 4-Fumarylacetoacetate (R03181, EC 5.2.1.2). Catalysed by maleylacetoacetate isomerase: 124435688.
- 3-Fumarylpyruvate <=> Fumarate + Pyruvate. 3-Fumarylpyruvate + H2O <=> Fumarate + Pyruvate (R01085, EC 3.7.1.5). Catalysed by acylpyruvate hydrolase: 124444647.
- S-(Hydroxymethyl)glutathione <=> S-Formylglutathione. S-(Hydroxymethyl)glutathione + NAD+ <=> S-Formylglutathione + NADH + H+ (R06983, EC 1.1.1.284). Catalysed by S-(hydroxymethyl)glutathione dehydrogenase / alcohol dehydrogenase: 124455580.
- S-Formylglutathione <=> Formate. S-Formylglutathione + H2O <=> Formate + Glutathione (R00527, EC 3.1.2.12). Catalysed by S-formylglutathione hydrolase: 124446490.
- 5-Methyltetrahydrofolate <=> 5,10-Methylenetetrahydrofolate. 5-Methyltetrahydrofolate + NADP+ <=> 5,10-Methylenetetrahydrofolate + NADPH + H+ (R01224, EC 1.5.1.53). Catalysed by methylenetetrahydrofolate reductase (NADPH): 124457394.
- Xanthine <=> Urate. Xanthine + NAD+ + H2O <=> Urate + NADH + H+ (R02103, EC 1.17.1.4). Catalysed by xanthine dehydrogenase/oxidase: 124443144.
- Ammonia <=> L-Glutamine. ATP + L-Glutamate + Ammonia <=> ADP + Orthophosphate + L-Glutamine (R00253, EC 6.3.1.2). Catalysed by glutamine synthetase: 124434761, 124455424.
- 3'-Phosphoadenylyl sulfate <=> Adenylyl sulfate. 3'-Phosphoadenylyl sulfate + H2O <=> Adenylyl sulfate + Orthophosphate (R00508, EC 3.1.3.7). Catalysed by 3'(2'), 5'-bisphosphate nucleotidase: 124441158; Golgi-resident PAP phosphatase: 124440752.
- Sulfite <=> Sulfate. Sulfite + Oxygen + H2O <=> Sulfate + Hydrogen peroxide (R00533, EC 1.8.3.1). Catalysed by sulfite oxidase: 124437554.
- Hydrogen sulfide <=> S-Sulfanylglutathione. Hydrogen sulfide + Glutathione + Quinone <=> S-Sulfanylglutathione + Hydroquinone (R11929, EC 1.8.5.8). Catalysed by eukaryotic sulfide quinone oxidoreductase: 124450714.
- S-Sulfanylglutathione <=> Sulfite. S-Sulfanylglutathione + Oxygen + H2O <=> Glutathione + Sulfite (R08678, EC 1.13.11.18). Catalysed by sulfur dioxygenase: 124448377.
- Methanethiol <=> Hydrogen sulfide. Methanethiol + Oxygen + H2O <=> Hydrogen sulfide + Formaldehyde + Hydrogen peroxide (R01851, EC 1.8.3.4). Catalysed by methanethiol oxidase: 124451875.
- Carbamoyl phosphate <=> Ammonia + CO2. 2 ATP + Ammonia + CO2 + H2O <=> 2 ADP + Orthophosphate + Carbamoyl phosphate (R00149, EC 6.3.4.16). Catalysed by carbamoyl-phosphate synthase (ammonia): 124452820.
- D-Glucose 1-phosphate <=> UDP-glucose. UTP + D-Glucose 1-phosphate <=> Diphosphate + UDP-glucose (R00289, EC 2.7.7.9). Catalysed by UTP--glucose-1-phosphate uridylyltransferase: 124442976, 124442984, 124442985.
- UDP-glucose <=> UDP-glucuronate. UDP-glucose + H2O + 2 NAD+ <=> UDP-glucuronate + 2 NADH + 2 H+ (R00286, EC 1.1.1.22). Catalysed by UDPglucose 6-dehydrogenase: 124444123.
- O-Phospho-L-serine <=> L-Serine. O-Phospho-L-serine + H2O <=> L-Serine + Orthophosphate (R00582, EC 3.1.3.3). Catalysed by phosphoserine phosphatase: 124434990.
- Ethanol <=> Acetaldehyde. Ethanol + NADP+ <=> Acetaldehyde + NADPH + H+ (R00746, EC 1.1.1.2). Catalysed by alcohol dehydrogenase (NADP+): 124441940, 124442542, 124444971.
- Ethanol <=> Acetaldehyde. Ethanol + NAD+ <=> Acetaldehyde + NADH + H+ (R00754, EC 1.1.1.1). Catalysed by S-(hydroxymethyl)glutathione dehydrogenase / alcohol dehydrogenase: 124455580.
- D-Fructose <=> D-Fructose 1-phosphate. ATP + D-Fructose <=> ADP + D-Fructose 1-phosphate (R00866, EC 2.7.1.3). Catalysed by ketohexokinase: 124437270.
- D-Fructose 1-phosphate <=> Glycerone phosphate. D-Fructose 1-phosphate <=> Glycerone phosphate + D-Glyceraldehyde (R02568, EC 4.1.2.13). Catalysed by fructose-bisphosphate aldolase, class I: 124434917.
- alpha-D-Glucose <=> beta-D-Glucose (R01602, EC 5.1.3.3). Catalysed by aldose 1-epimerase: 124441270.
- D-Glucono-1,5-lactone <=> D-Gluconic acid. D-Glucono-1,5-lactone + H2O <=> D-Gluconic acid (R01519, EC 3.1.1.17). Catalysed by gluconolactonase: 124452450.
- beta-D-Glucose <=> beta-D-Glucose 6-phosphate. ATP + beta-D-Glucose <=> ADP + beta-D-Glucose 6-phosphate (R01600, EC 2.7.1.1). Catalysed by hexokinase: 124445024.
- beta-D-Glucose <=> beta-D-Glucose 6-phosphate. beta-D-Glucose + ADP <=> beta-D-Glucose 6-phosphate + AMP (R09086, EC 2.7.1.147). Catalysed by ADP-dependent glucokinase: 124454711.
- alpha-D-Glucose <=> alpha-D-Glucose 6-phosphate. ATP + alpha-D-Glucose <=> ADP + alpha-D-Glucose 6-phosphate (R01786, EC 2.7.1.1). Catalysed by hexokinase: 124445024.
- alpha-D-Glucose <=> alpha-D-Glucose 6-phosphate. alpha-D-Glucose + ADP <=> alpha-D-Glucose 6-phosphate + AMP (R09085, EC 2.7.1.147). Catalysed by ADP-dependent glucokinase: 124454711.
- D-Glucose 1-phosphate <=> alpha-D-Glucose 6-phosphate (R00959, EC 5.4.2.2). Catalysed by phosphoglucomutase: 124440094; phosphoglucomutase / phosphopentomutase: 124445386.
- Butanoyl-CoA <=> Crotonoyl-CoA. Butanoyl-CoA + FAD <=> FADH2 + Crotonoyl-CoA (R01175, EC 1.3.8.1). Catalysed by butyryl-CoA dehydrogenase: 124435226.
- Benzoyl phosphate <=> Benzoate. Benzoyl phosphate + H2O <=> Benzoate + Orthophosphate (R01421, EC 3.6.1.7). Catalysed by acylphosphatase: 124453360.
- D-Glucuronate <=> D-Glucuronate 1-phosphate. ATP + D-Glucuronate <=> ADP + D-Glucuronate 1-phosphate (R01476, EC 2.7.1.43). Catalysed by glucuronokinase: 124447545.
- Pyridoxamine <=> Pyridoxal. Pyridoxamine + H2O + Oxygen <=> Pyridoxal + Ammonia + Hydrogen peroxide (R01710, EC 1.4.3.5). Catalysed by pyridoxamine 5'-phosphate oxidase: 124440276.
- Pyridoxine <=> Pyridoxal. Pyridoxine + Oxygen <=> Pyridoxal + Hydrogen peroxide (R01711, EC 1.4.3.5). Catalysed by pyridoxamine 5'-phosphate oxidase: 124440276.
- epsilon-Caprolactone <=> 6-Hydroxyhexanoic acid. epsilon-Caprolactone + H2O <=> 6-Hydroxyhexanoic acid (R03751, EC 3.1.1.17). Catalysed by gluconolactonase: 124452450.
- 6-Hydroxyhexanoic acid <=> Adipate semialdehyde. 6-Hydroxyhexanoic acid + NADP+ <=> Adipate semialdehyde + NADPH + H+ (R05231, EC 1.1.1.2). Catalysed by alcohol dehydrogenase (NADP+): 124441940, 124442542, 124444971.
- 3-Hydroxy-3-(4-methylpent-3-en-1-yl)glutaryl-CoA <=> 7-Methyl-3-oxo-6-octenoyl-CoA. 3-Hydroxy-3-(4-methylpent-3-en-1-yl)glutaryl-CoA <=> 7-Methyl-3-oxo-6-octenoyl-CoA + Acetate (R08090, EC 4.1.3.4). Catalysed by hydroxymethylglutaryl-CoA lyase: 124447406.
- 3-Hydroxy-5-methylhex-4-enoyl-CoA <=> 5-Methyl-3-oxo-4-hexenoyl-CoA. 3-Hydroxy-5-methylhex-4-enoyl-CoA + NAD+ <=> 5-Methyl-3-oxo-4-hexenoyl-CoA + NADH + H+ (R08094, EC 1.1.1.35). Catalysed by 3-hydroxyacyl-CoA dehydrogenase: 124459603.
- O-Phospho-L-serine <=> 3-Phosphonooxypyruvate. O-Phospho-L-serine + 2-Oxoglutarate <=> 3-Phosphonooxypyruvate + L-Glutamate (R04173, EC 2.6.1.52). Catalysed by phosphoserine aminotransferase: 124450983.
- Protoanemonin <=> cis-Acetylacrylate. Protoanemonin + H2O <=> cis-Acetylacrylate (R05510, EC 3.1.1.45). Catalysed by carboxymethylenebutenolidase: 124435701.
- cis-4-Carboxymethylenebut-2-en-4-olide <=> 2-Maleylacetate. cis-4-Carboxymethylenebut-2-en-4-olide + H2O <=> 2-Maleylacetate (R03893, EC 3.1.1.45). Catalysed by carboxymethylenebutenolidase: 124435701.
- Chloroacetaldehyde <=> Chloroacetic acid. Chloroacetaldehyde + NAD+ + H2O <=> Chloroacetic acid + NADH + H+ (R05286, EC 1.2.1.3). Catalysed by aldehyde dehydrogenase (NAD+): 124438436, 124445547, 124445759, 124452954.
- trans-3-Chloro-2-propene-1-ol <=> trans-3-Chloroallyl aldehyde. trans-3-Chloro-2-propene-1-ol + NAD+ <=> trans-3-Chloroallyl aldehyde + NADH + H+ (R05233, EC 1.1.1.1). Catalysed by S-(hydroxymethyl)glutathione dehydrogenase / alcohol dehydrogenase: 124455580.
- trans-3-Chloroallyl aldehyde <=> trans-3-Chloroacrylic acid. trans-3-Chloroallyl aldehyde + H2O <=> trans-3-Chloroacrylic acid + 2 H+ (R05237, EC 1.2.1.3). Catalysed by aldehyde dehydrogenase (NAD+): 124438436, 124445547, 124445759, 124452954.
- cis-3-Chloro-2-propene-1-ol <=> cis-3-Chloroallyl aldehyde. cis-3-Chloro-2-propene-1-ol + NAD+ <=> cis-3-Chloroallyl aldehyde + NADH + H+ (R05234, EC 1.1.1.1). Catalysed by S-(hydroxymethyl)glutathione dehydrogenase / alcohol dehydrogenase: 124455580.
- cis-3-Chloroallyl aldehyde <=> cis-3-Chloroacrylic acid. cis-3-Chloroallyl aldehyde + H2O <=> cis-3-Chloroacrylic acid + 2 H+ (R05238, EC 1.2.1.3). Catalysed by aldehyde dehydrogenase (NAD+): 124438436, 124445547, 124445759, 124452954.
- cis-2-Chloro-4-carboxymethylenebut-2-en-1,4-olide <=> 2-Chloromaleylacetate. cis-2-Chloro-4-carboxymethylenebut-2-en-1,4-olide + H2O <=> 2-Chloromaleylacetate (R05511, EC 3.1.1.45). Catalysed by carboxymethylenebutenolidase: 124435701.
- trans-4-Carboxymethylenebut-2-en-4-olide <=> 2-Maleylacetate. trans-4-Carboxymethylenebut-2-en-4-olide + H2O <=> 2-Maleylacetate (R06838, EC 3.1.1.45). Catalysed by carboxymethylenebutenolidase: 124435701.
- 2,5-Dichloro-carboxymethylenebut-2-en-4-olide <=> 2,5-Dichloro-4-oxohex-2-enedioate. 2,5-Dichloro-carboxymethylenebut-2-en-4-olide + H2O <=> 2,5-Dichloro-4-oxohex-2-enedioate (R06835, EC 3.1.1.45). Catalysed by carboxymethylenebutenolidase: 124435701.
- 1-Hydroxymethylnaphthalene <=> 1-Naphthaldehyde. 1-Hydroxymethylnaphthalene + NAD+ <=> 1-Naphthaldehyde + NADH + H+ (R06917, EC 1.1.1.1). Catalysed by S-(hydroxymethyl)glutathione dehydrogenase / alcohol dehydrogenase: 124455580.
- (2-Naphthyl)methanol <=> 2-Naphthaldehyde. (2-Naphthyl)methanol + NAD+ <=> 2-Naphthaldehyde + NADH + H+ (R06927, EC 1.1.1.1). Catalysed by S-(hydroxymethyl)glutathione dehydrogenase / alcohol dehydrogenase: 124455580.
- 5-Fluoromuconolactone <=> 2-Maleylacetate. 5-Fluoromuconolactone + H2O <=> 2-Maleylacetate + Hydrofluoric acid (R08120, EC 3.1.1.45). Catalysed by carboxymethylenebutenolidase: 124435701.
- 4-Fluoromuconolactone <=> 2-Maleylacetate. 4-Fluoromuconolactone + H2O <=> 2-Maleylacetate + Hydrofluoric acid (R08121, EC 3.1.1.45). Catalysed by carboxymethylenebutenolidase: 124435701.
- L-Fucose <=> L-Fucono-1,5-lactone. L-Fucose + NAD+ <=> L-Fucono-1,5-lactone + NADH + H+ (R08926, EC 1.1.1.122). Catalysed by D-threo-aldose 1-dehydrogenase: 124452606.
- L-Fuconate <=> 2-Dehydro-3-deoxy-L-fuconate. L-Fuconate <=> 2-Dehydro-3-deoxy-L-fuconate + H2O (R03688, EC 4.2.1.68). Catalysed by L-fuconate dehydratase: 124443673.
- 2,3,5-Trichlorodienelactone <=> 2,3,5-Trichloromaleylacetate. 2,3,5-Trichlorodienelactone + H2O <=> 2,3,5-Trichloromaleylacetate (R09136, EC 3.1.1.45). Catalysed by carboxymethylenebutenolidase: 124435701.
- 3-Chloro-2-methyldienelactone <=> 3-Chloro-2-methylmaleylacetate. 3-Chloro-2-methyldienelactone + H2O <=> 3-Chloro-2-methylmaleylacetate (R09220, EC 3.1.1.45). Catalysed by carboxymethylenebutenolidase: 124435701.
- 2-Chloro-5-methyl-cis-dienelactone <=> 2-Chloro-5-methylmaleylacetate. 2-Chloro-5-methyl-cis-dienelactone + H2O <=> 2-Chloro-5-methylmaleylacetate (R09222, EC 3.1.1.45). Catalysed by carboxymethylenebutenolidase: 124435701.

## Other genes on the map
- 124459529: alpha-methylacyl-CoA racemase [K01796; EC 5.1.99.4]
- 124452313: L-fucose mutarotase [K02431; EC 5.1.3.29]

## Modules complete in this genome
- Pentose phosphate pathway, oxidative phase, glucose-6P => ribulose-5P (M00006)
